One subsystem of Aliivibrio_salmonicida_A_A25_bc69_testmultiplegenomes (TheMEMOLab/SalmonMicrobialGenomeAtlas_SMGA), a genome-scale metabolic model of Aliivibrio salmonicida: 12 reactions and 8 genes.
The model file names no subsystems; reactions are grouped by the subsystem or pathway that their identifiers have in BiGG, VMH, KEGG or MetaCyc, so a group may be only a fragment of its pathway.

1. R04336, EC 3.5.99.-
   l2a6o => H2O + H+ + 2,3,4,5-Tetrahydrodipicolinate  (cytosol)
   Genes: unknown gene

2. 2 3 4 5 Tetrahydrodipicolinate NADP plus oxidoreductase, EC 1.3.1.26
   NADP+ + 2,3,4,5-Tetrahydrodipicolinate <=> H+ + NADPH + 2,3-Dihydrodipicolinate  (cytosol)
   Genes: Aliivibrio_salmonicida_A_A25_bc69__testmultiplegenomes.RAST.CDS.468

3. 2 3 4 5 tetrahydrodipicolinate NAD plus 4 oxidoreductase, EC 1.17.1.8
   H2O + NAD+ + 2,3,4,5-Tetrahydrodipicolinate <=> H+ + NADH + 2,3-Dihydrodipicolinate  (cytosol)
   Genes: Aliivibrio_salmonicida_A_A25_bc69__testmultiplegenomes.RAST.CDS.468

4. 2 3 4 5 tetrahydrodipicolinate NADP plus 4 oxidoreductase
   H2O + NADP+ + 2,3,4,5-Tetrahydrodipicolinate <=> H+ + NADPH + 2,3-Dihydrodipicolinate  (cytosol)
   Genes: Aliivibrio_salmonicida_A_A25_bc69__testmultiplegenomes.RAST.CDS.468

5. L aspartate 4 semialdehyde hydro lyase adding pyruvate and cyclizing 2S 4S 4 hydroxy 2 3 4 5 tetrahydrodipicolinate forming, EC 4.3.3.7
   Pyruvate + L-Aspartate 4-semialdehyde <=> H2O + H+ + 2,3-Dihydrodipicolinate  (cytosol)
   Genes: Aliivibrio_salmonicida_A_A25_bc69__testmultiplegenomes.RAST.CDS.2218

6. Succinyl CoA 2 3 4 5 tetrahydropyridine 2 6 dicarboxylate N succinyltransferase, EC 2.3.1.117
   H2O + Succinyl-CoA + 2,3,4,5-Tetrahydrodipicolinate => CoA + N-Succinyl-2-L-amino-6-oxoheptanedioate  (cytosol)
   Genes: Aliivibrio_salmonicida_A_A25_bc69__testmultiplegenomes.RAST.CDS.565

7. N Succinyl L 2 6 diaminoheptanedioate 2 oxoglutarate amino transferase, EC 2.6.1.17
   L-Glutamate + N-Succinyl-2-L-amino-6-oxoheptanedioate => 2-Oxoglutarate + N-Succinyl-LL-2,6-diaminoheptanedioate  (cytosol)
   Genes: unknown gene

8. N Succinyl LL 2 6 diaminoheptanedioate amidohydrolase, EC 3.5.1.18
   H2O + N-Succinyl-LL-2,6-diaminoheptanedioate <=> Succinate + LL-2,6-Diaminoheptanedioate  (cytosol)
   Genes: Aliivibrio_salmonicida_A_A25_bc69__testmultiplegenomes.RAST.CDS.2214

9. LL 2 6 Diaminoheptanedioate 2 epimerase, EC 5.1.1.7
   LL-2,6-Diaminoheptanedioate <=> 26dap_M  (cytosol)
   Genes: Aliivibrio_salmonicida_A_A25_bc69__testmultiplegenomes.RAST.CDS.2759

10. meso 2 6 diaminoheptanedioate carboxy lyase L lysine forming, EC 4.1.1.20
   H+ + 26dap_M => CO2 + L-Lysine  (cytosol)
   Genes: Aliivibrio_salmonicida_A_A25_bc69__testmultiplegenomes.RAST.CDS.2760

11. UDP N acetylmuramoyl L alanyl D glutamate L meso 2 6 diaminoheptanedioate gamma ligase ADP forming, EC 6.3.2.13
   ATP + 26dap_M + UDP-N-acetylmuramoyl-L-alanyl-D-glutamate => H+ + ADP + Phosphate + UDP-N-acetylmuramoyl-L-alanyl-D-gamma-glutamyl-meso-2,6-diaminopimelate  (cytosol)
   Genes: Aliivibrio_salmonicida_A_A25_bc69__testmultiplegenomes.RAST.CDS.2490

12. UDP N acetylmuramoyl L alanyl D glutamyl meso 2 6 diaminoheptanedioate D alanyl D alanine ligaseADP forming, EC 6.3.2.10, 6.3.2.15
   ATP + D-Alanyl-D-alanine + UDP-N-acetylmuramoyl-L-alanyl-D-gamma-glutamyl-meso-2,6-diaminopimelate => H+ + ADP + Phosphate + UDP-N-acetylmuramoyl-L-alanyl-D-glutamyl-meso-2,6-diaminopimeloyl-D-alanyl-D-alanine  (cytosol)
   Genes: Aliivibrio_salmonicida_A_A25_bc69__testmultiplegenomes.RAST.CDS.2489

Subsystem: Lysine biosynthesis